Cardiolipin Biosynthesis CL(18:0/18:1(11Z)/22:5(4Z,7Z,10Z,13Z,16Z)/22:5(4Z,7Z,10Z,13Z,16Z)) (SMP0078339, PW079355)

Organism: Bos taurus
Category: Metabolite Pathway / Metabolic
Propagated by homology from SMP0028141

Description
Cardiolipin (CL) is an important component of the inner mitochondrial membrane where it constitutes about 20% of the total lipid composition. It is essential for the optimal function of numerous enzymes that are involved in mitochondrial energy metabolism. (Wikipedia) Cardiolipin biosynthesis occurs mainly in the mitochondria, but there also exists an alternative synthesis route for CDP-diacylglycerol that takes place in the endoplasmic reticulum. This second route may supplement this pathway. All membrane-localized enzymes are coloured dark green in the image. First, dihydroxyacetone phosphate (or glycerone phosphate) from glycolysis is used by the cytosolic enzyme glycerol-3-phosphate dehydrogenase [NAD(+)] to synthesize sn-glycerol 3-phosphate. Second, the mitochondrial outer membrane enzyme glycerol-3-phosphate acyltransferase esterifies an acyl-group to the sn-1 position of sn-glycerol 3-phosphate to form 1-acyl-sn-glycerol 3-phosphate (lysophosphatidic acid or LPA). Third, the enzyme 1-acyl-sn-glycerol-3-phosphate acyltransferase converts LPA into phosphatidic acid (PA or 1,2-diacyl-sn-glycerol 3-phosphate) by esterifying an acyl-group to the sn-2 position of the glycerol backbone. PA is then transferred to the inner mitochondrial membrane to continue cardiolipin synthesis. Fourth, magnesium-dependent phosphatidate cytidylyltransferase catalyzes the conversion of PA into CDP-diacylglycerol. Fifth, CDP-diacylglycerol--glycerol-3-phosphate 3-phosphatidyltransferase synthesizes phosphatidylglycerophosphate (PGP). Sixth, phosphatidylglycerophosphatase and protein-tyrosine phosphatase dephosphorylates PGP to form phosphatidylglycerol (PG). Last, cardiolipin synthase catalyzes the synthesis of cardiolipin by transferring a phosphatidyl group from a second CDP-diacylglycerol to PG. It requires a divalent metal cation cofactor.

Proteins
Glycerol-3-phosphate dehydrogenase [NAD(+)], cytoplasmic (GPD1, Q5EA88); Phosphatidate cytidylyltransferase 2 (CDS2, A0JNC1); Dihydroxyacetone phosphate acyltransferase (GNPAT, A4IF87); CDP-diacylglycerol--glycerol-3-phosphate 3-phosphatidyltransferase, mitochondrial (PGS1, Q2KJ28); CRLS1 protein (CRLS1, A5PJS7); Protein tyrosine phosphatase, mitochondrial 1 (PTPMT1, Q2NKZ7); 1-acyl-sn-glycerol-3-phosphate acyltransferase delta (AGPAT4, Q5E9R2)

Metabolites
CDP-DG(18:0/18:1(11Z)); CDP-DG(22:5(4Z,7Z,10Z,13Z,16Z)/22:5(4Z,7Z,10Z,13Z,16Z)); CL(18:0/18:1(11Z)/22:5(4Z,7Z,10Z,13Z,16Z)/22:5(4Z,7Z,10Z,13Z,16Z)); Coenzyme A; Cytidine monophosphate; Cytidine triphosphate; Dihydroxyacetone phosphate; Glycerol 3-phosphate; Hydrogen Ion; LPA(18:0/0:0); NAD; NADH; PA(18:0/18:1(11Z)); PG(18:0/18:1(11Z)); PGP(18:0/18:1(11Z)); Phosphate; Pyrophosphate; Stearoyl-CoA; Water; cis-Vaccenoyl-CoA

Reactions and transport
1. NADH + Dihydroxyacetone phosphate + Hydrogen Ion => NAD + Glycerol 3-phosphate; catalyst: Glycerol-3-phosphate dehydrogenase [NAD(+)], cytoplasmic (GPD1)
2. Stearoyl-CoA + Glycerol 3-phosphate => Coenzyme A + LPA(18:0/0:0); catalyst: Dihydroxyacetone phosphate acyltransferase (GNPAT)
3. LPA(18:0/0:0) + cis-Vaccenoyl-CoA => Coenzyme A + PA(18:0/18:1(11Z)); catalyst: 1-acyl-sn-glycerol-3-phosphate acyltransferase delta (AGPAT4)
4. Transport: PA(18:0/18:1(11Z)) [Mitochondrial Outer Membrane] => PA(18:0/18:1(11Z)) [Mitochondrial Inner Membrane]
5. Cytidine triphosphate + PA(18:0/18:1(11Z)) => CDP-DG(18:0/18:1(11Z)) + Pyrophosphate; catalyst: Phosphatidate cytidylyltransferase 2 (CDS2); EC 2.7.7.41
6. CDP-DG(18:0/18:1(11Z)) + Glycerol 3-phosphate => Cytidine monophosphate + PGP(18:0/18:1(11Z)); catalyst: CDP-diacylglycerol--glycerol-3-phosphate 3-phosphatidyltransferase, mitochondrial (PGS1); EC 2.7.8.5
7. Water + PGP(18:0/18:1(11Z)) => PG(18:0/18:1(11Z)) + Phosphate; catalyst: Protein tyrosine phosphatase, mitochondrial 1 (PTPMT1)
8. PG(18:0/18:1(11Z)) + CDP-DG(22:5(4Z,7Z,10Z,13Z,16Z)/22:5(4Z,7Z,10Z,13Z,16Z)) => Cytidine monophosphate + CL(18:0/18:1(11Z)/22:5(4Z,7Z,10Z,13Z,16Z)/22:5(4Z,7Z,10Z,13Z,16Z)); catalyst: CRLS1 protein (CRLS1)

Linked pathways
Glycolysis via Dihydroxyacetone phosphate

References
PMID 22409430, PMID 16305752, PMID 19393038